A KEGG organism pathway
Organism: Streptococcus suis SS12 (serotype 1/2) (Prokaryotes > Bacteria > Bacilli > Streptococcus)
Projected from a reference pathway through KEGG orthologs, so not all of it need apply to this organism.

Reaction sequence 1
1. Acetyl-[acyl-carrier protein] + Malonyl-[acyl-carrier protein] => Acetoacetyl-[acp]. Acetyl-[acyl-carrier protein] + Malonyl-[acyl-carrier protein] <=> Acetoacetyl-[acp] + CO2 + Acyl-carrier protein (R04355, EC 2.3.1.179). Catalysed by 3-oxoacyl-[acyl-carrier-protein] synthase II: SSU12_1739.
2. Acetoacetyl-[acp] => (3R)-3-Hydroxybutanoyl-[acyl-carrier protein]. (3R)-3-Hydroxybutanoyl-[acyl-carrier protein] + NADP+ <=> Acetoacetyl-[acp] + NADPH + H+ (R04533, EC 1.1.1.100). Catalysed by 3-oxoacyl-[acyl-carrier protein] reductase: fabG (SSU12_1532), fabG (SSU12_1740).
3. (3R)-3-Hydroxybutanoyl-[acyl-carrier protein] => But-2-enoyl-[acyl-carrier protein]. (3R)-3-Hydroxybutanoyl-[acyl-carrier protein] <=> But-2-enoyl-[acyl-carrier protein] + H2O (R04428, EC 4.2.1.59). Catalysed by 3-hydroxyacyl-[acyl-carrier-protein] dehydratase: SSU12_1737.
4. But-2-enoyl-[acyl-carrier protein] => Butyryl-[acp]. Butyryl-[acp] + NAD+ <=> But-2-enoyl-[acyl-carrier protein] + NADH + H+ (R04429, EC 1.3.1.9). Catalysed by enoyl-[acyl-carrier protein] reductase II: SSU12_1742.
5. Butyryl-[acp] + Malonyl-[acyl-carrier protein] => 3-Oxohexanoyl-[acp]. Butyryl-[acp] + Malonyl-[acyl-carrier protein] <=> 3-Oxohexanoyl-[acp] + CO2 + Acyl-carrier protein (R04952, EC 2.3.1.179). Catalysed by 3-oxoacyl-[acyl-carrier-protein] synthase II: SSU12_1739.
6. 3-Oxohexanoyl-[acp] => (3R)-3-Hydroxyhexanoyl-[acyl-carrier protein]. (3R)-3-Hydroxyhexanoyl-[acyl-carrier protein] + NADP+ <=> 3-Oxohexanoyl-[acp] + NADPH + H+ (R04953, EC 1.1.1.100). Catalysed by 3-oxoacyl-[acyl-carrier protein] reductase: fabG.
7. (3R)-3-Hydroxyhexanoyl-[acyl-carrier protein] => trans-Hex-2-enoyl-[acp]. (3R)-3-Hydroxyhexanoyl-[acyl-carrier protein] <=> trans-Hex-2-enoyl-[acp] + H2O (R04954, EC 4.2.1.59). Catalysed by 3-hydroxyacyl-[acyl-carrier-protein] dehydratase: SSU12_1737.
8. trans-Hex-2-enoyl-[acp] => Hexanoyl-[acp]. Hexanoyl-[acp] + NAD+ <=> trans-Hex-2-enoyl-[acp] + NADH + H+ (R04955, EC 1.3.1.9). Catalysed by enoyl-[acyl-carrier protein] reductase II: SSU12_1742.
9. Hexanoyl-[acp] + Malonyl-[acyl-carrier protein] => 3-Oxooctanoyl-[acp]. Hexanoyl-[acp] + Malonyl-[acyl-carrier protein] <=> 3-Oxooctanoyl-[acp] + CO2 + Acyl-carrier protein (R04957, EC 2.3.1.179). Catalysed by 3-oxoacyl-[acyl-carrier-protein] synthase II: SSU12_1739.
10. 3-Oxooctanoyl-[acp] => (3R)-3-Hydroxyoctanoyl-[acyl-carrier protein]. (3R)-3-Hydroxyoctanoyl-[acyl-carrier protein] + NADP+ <=> 3-Oxooctanoyl-[acp] + NADPH + H+ (R04536, EC 1.1.1.100). Catalysed by 3-oxoacyl-[acyl-carrier protein] reductase: fabG.
11. (3R)-3-Hydroxyoctanoyl-[acyl-carrier protein] => trans-Oct-2-enoyl-[acp]. (3R)-3-Hydroxyoctanoyl-[acyl-carrier protein] <=> trans-Oct-2-enoyl-[acp] + H2O (R04537, EC 4.2.1.59). Catalysed by 3-hydroxyacyl-[acyl-carrier-protein] dehydratase: SSU12_1737.
12. trans-Oct-2-enoyl-[acp] => Octanoyl-[acp]. Octanoyl-[acp] + NAD+ <=> trans-Oct-2-enoyl-[acp] + NADH + H+ (R04958, EC 1.3.1.9). Catalysed by enoyl-[acyl-carrier protein] reductase II: SSU12_1742.
13. Octanoyl-[acp] + Malonyl-[acyl-carrier protein] => 3-Oxodecanoyl-[acp]. Octanoyl-[acp] + Malonyl-[acyl-carrier protein] <=> 3-Oxodecanoyl-[acp] + CO2 + Acyl-carrier protein (R04960, EC 2.3.1.179). Catalysed by 3-oxoacyl-[acyl-carrier-protein] synthase II: SSU12_1739.
14. 3-Oxodecanoyl-[acp] => (3R)-3-Hydroxydecanoyl-[acyl-carrier protein]. (3R)-3-Hydroxydecanoyl-[acyl-carrier protein] + NADP+ <=> 3-Oxodecanoyl-[acp] + NADPH (R04534, EC 1.1.1.100). Catalysed by 3-oxoacyl-[acyl-carrier protein] reductase: fabG.
15. (3R)-3-Hydroxydecanoyl-[acyl-carrier protein] => trans-Dec-2-enoyl-[acp]. (3R)-3-Hydroxydecanoyl-[acyl-carrier protein] <=> trans-Dec-2-enoyl-[acp] + H2O (R04535, EC 4.2.1.59). Catalysed by 3-hydroxyacyl-[acyl-carrier-protein] dehydratase: SSU12_1737.
16. trans-Dec-2-enoyl-[acp] => Decanoyl-[acp]. Decanoyl-[acp] + NAD+ <=> trans-Dec-2-enoyl-[acp] + NADH + H+ (R04961, EC 1.3.1.9). Catalysed by enoyl-[acyl-carrier protein] reductase II: SSU12_1742.
17. Decanoyl-[acp] + Malonyl-[acyl-carrier protein] => 3-Oxododecanoyl-[acp]. Decanoyl-[acp] + Malonyl-[acyl-carrier protein] <=> 3-Oxododecanoyl-[acp] + CO2 + Acyl-carrier protein (R04963, EC 2.3.1.179). Catalysed by 3-oxoacyl-[acyl-carrier-protein] synthase II: SSU12_1739.
18. 3-Oxododecanoyl-[acp] => (3R)-3-Hydroxydodecanoyl-[acyl-carrier protein]. (3R)-3-Hydroxydodecanoyl-[acyl-carrier protein] + NADP+ <=> 3-Oxododecanoyl-[acp] + NADPH + H+ (R04964, EC 1.1.1.100). Catalysed by 3-oxoacyl-[acyl-carrier protein] reductase: fabG.
19. (3R)-3-Hydroxydodecanoyl-[acyl-carrier protein] => trans-Dodec-2-enoyl-[acp]. (3R)-3-Hydroxydodecanoyl-[acyl-carrier protein] <=> trans-Dodec-2-enoyl-[acp] + H2O (R04965, EC 4.2.1.59). Catalysed by 3-hydroxyacyl-[acyl-carrier-protein] dehydratase: SSU12_1737.
20. trans-Dodec-2-enoyl-[acp] => Dodecanoyl-[acyl-carrier protein]. Dodecanoyl-[acyl-carrier protein] + NAD+ <=> trans-Dodec-2-enoyl-[acp] + NADH + H+ (R04724, EC 1.3.1.9). Catalysed by enoyl-[acyl-carrier protein] reductase II: SSU12_1742.
21. Dodecanoyl-[acyl-carrier protein] + Malonyl-[acyl-carrier protein] => 3-Oxotetradecanoyl-[acp]. Dodecanoyl-[acyl-carrier protein] + Malonyl-[acyl-carrier protein] <=> 3-Oxotetradecanoyl-[acp] + CO2 + Acyl-carrier protein (R04726, EC 2.3.1.179). Catalysed by 3-oxoacyl-[acyl-carrier-protein] synthase II: SSU12_1739.
22. 3-Oxotetradecanoyl-[acp] => (3R)-3-Hydroxytetradecanoyl-[acyl-carrier protein]. (3R)-3-Hydroxytetradecanoyl-[acyl-carrier protein] + NADP+ <=> 3-Oxotetradecanoyl-[acp] + NADPH + H+ (R04566, EC 1.1.1.100). Catalysed by 3-oxoacyl-[acyl-carrier protein] reductase: fabG.
23. (3R)-3-Hydroxytetradecanoyl-[acyl-carrier protein] => trans-Tetradec-2-enoyl-[acp]. (3R)-3-Hydroxytetradecanoyl-[acyl-carrier protein] <=> trans-Tetradec-2-enoyl-[acp] + H2O (R04568, EC 4.2.1.59). Catalysed by 3-hydroxyacyl-[acyl-carrier-protein] dehydratase: SSU12_1737.
24. trans-Tetradec-2-enoyl-[acp] => Tetradecanoyl-[acp]. Tetradecanoyl-[acp] + NAD+ <=> trans-Tetradec-2-enoyl-[acp] + NADH + H+ (R04966, EC 1.3.1.9). Catalysed by enoyl-[acyl-carrier protein] reductase II: SSU12_1742.
25. Tetradecanoyl-[acp] + Malonyl-[acyl-carrier protein] => 3-Oxohexadecanoyl-[acp]. Tetradecanoyl-[acp] + Malonyl-[acyl-carrier protein] <=> 3-Oxohexadecanoyl-[acp] + CO2 + Acyl-carrier protein (R04968, EC 2.3.1.179). Catalysed by 3-oxoacyl-[acyl-carrier-protein] synthase II: SSU12_1739.
26. 3-Oxohexadecanoyl-[acp] => (3R)-3-Hydroxypalmitoyl-[acyl-carrier protein]. (3R)-3-Hydroxypalmitoyl-[acyl-carrier protein] + NADP+ <=> 3-Oxohexadecanoyl-[acp] + NADPH + H+ (R04543, EC 1.1.1.100). Catalysed by 3-oxoacyl-[acyl-carrier protein] reductase: fabG.
27. (3R)-3-Hydroxypalmitoyl-[acyl-carrier protein] => trans-Hexadec-2-enoyl-[acp]. (3R)-3-Hydroxypalmitoyl-[acyl-carrier protein] <=> trans-Hexadec-2-enoyl-[acp] + H2O (R04544, EC 4.2.1.59). Catalysed by 3-hydroxyacyl-[acyl-carrier-protein] dehydratase: SSU12_1737.
28. trans-Hexadec-2-enoyl-[acp] => Hexadecanoyl-[acp]. Hexadecanoyl-[acp] + NAD+ <=> trans-Hexadec-2-enoyl-[acp] + NADH + H+ (R04969, EC 1.3.1.9). Catalysed by enoyl-[acyl-carrier protein] reductase II: SSU12_1742.

Reaction sequence 2 (genes listed for only part of it)
1. Acetyl-CoA => Malonyl-CoA. ATP + Acetyl-CoA + HCO3- <=> ADP + Orthophosphate + Malonyl-CoA (R00742, EC 6.4.1.2). Catalysed by acetyl-CoA carboxylase, biotin carboxylase subunit: SSU12_1736; acetyl-CoA carboxylase carboxyl transferase subunit alpha: SSU12_1734; acetyl-CoA carboxylase carboxyl transferase subunit beta: SSU12_1735; acetyl-CoA carboxylase biotin carboxyl carrier protein: SSU12_1738.
2. Malonyl-CoA => Malonyl-[acyl-carrier protein]. Malonyl-CoA + Acyl-carrier protein <=> CoA + Malonyl-[acyl-carrier protein] (R01626, EC 2.3.1.39). Catalysed by [acyl-carrier-protein] S-malonyltransferase: fabD (SSU12_1741).
3. From the substrate of step 1: Acetyl-CoA => Acetyl-[acyl-carrier protein]. Reaction R01624. No gene is listed for this step.
4. Acetyl-[acyl-carrier protein] + Malonyl-[acyl-carrier protein] => Acetoacetyl-[acp]. Reaction R04355 (SSU12_1739), as in step 1 of reaction sequence 1.
  Alternative to steps 3-4: Acetyl-CoA + Malonyl-[acyl-carrier protein] => Acetoacetyl-[acp]. Acetyl-CoA + Malonyl-[acyl-carrier protein] <=> Acetoacetyl-[acp] + CoA + CO2 (R10707, EC 2.3.1.180). Catalysed by 3-oxoacyl-[acyl-carrier-protein] synthase III: SSU12_1744.

Further reactions
  3-Oxohexanoyl-CoA <=> Butanoyl-CoA + Acetyl-CoA. Acetyl-CoA + Butanoyl-CoA <=> CoA + 3-Oxohexanoyl-CoA (R01177, EC 2.3.1.9). Catalysed by acetyl-CoA C-acetyltransferase: SSU12_1588.
  Acetoacetyl-CoA <=> Acetyl-CoA. 2 Acetyl-CoA <=> CoA + Acetoacetyl-CoA (R00238, EC 2.3.1.9). Catalysed by acetyl-CoA C-acetyltransferase: SSU12_1588.
  Hexadecanoyl-[acp] => 3-Oxostearoyl-[acp]. Hexadecanoyl-[acp] + Malonyl-[acyl-carrier protein] <=> 3-Oxostearoyl-[acp] + Acyl-carrier protein + CO2 (R07762, EC 2.3.1.179). Catalysed by 3-oxoacyl-[acyl-carrier-protein] synthase II: SSU12_1739.
  3-Oxostearoyl-[acp] => (3R)-3-Hydroxyoctadecanoyl-[acyl-carrier protein]. 3-Oxostearoyl-[acp] + NADPH + H+ <=> (3R)-3-Hydroxyoctadecanoyl-[acyl-carrier protein] + NADP+ (R07763, EC 1.1.1.100). Catalysed by 3-oxoacyl-[acyl-carrier protein] reductase: fabG.
  (3R)-3-Hydroxyoctadecanoyl-[acyl-carrier protein] => (2E)-Octadecenoyl-[acp]. (3R)-3-Hydroxyoctadecanoyl-[acyl-carrier protein] <=> (2E)-Octadecenoyl-[acp] + H2O (R07764, EC 2.3.1.-, 4.2.1.-). Catalysed by 3-hydroxyacyl-[acyl-carrier-protein] dehydratase: SSU12_1737.
  (2E)-Octadecenoyl-[acp] => Octadecanoyl-[acyl-carrier protein]. (2E)-Octadecenoyl-[acp] + NADH + H+ <=> Octadecanoyl-[acyl-carrier protein] + NAD+ (R07765, EC 1.3.1.9). Catalysed by enoyl-[acyl-carrier protein] reductase II: SSU12_1742.

The pathway described above: Fatty acid metabolism - Streptococcus suis SS12 (serotype 1/2)
KEGG pathway suo01212
Class: Pathway map

Modules complete in this genome
  Fatty acid biosynthesis, initiation (M00082)
  Fatty acid biosynthesis, elongation (M00083)

Related pathways
  Citrate cycle (TCA cycle)
